target_model_Cluster29_nrps (kaist-sbml/gem): Glycolysis/Gluconeogenesis
Organism: an organism or community that the file does not name
21 reactions and 40 genes.

- D-Glycerate 2-phosphate ⇌ H2O + Phosphoenolpyruvate in the cytoplasm. enolase (EC 4.2.1.11), encoded by SVEN_RS29970 or SVEN_RS14330.
- H+ + Phosphoenolpyruvate + ADP → Pyruvate + ATP in the cytoplasm. pyruvate kinase (EC 2.7.1.40), encoded by SVEN_RS25180 or SVEN_RS08065.
- NAD+ + Pyruvate + CoA → Acetyl-CoA + NADH + CO2 in the cytoplasm. pyruvate dehydrogenase (EC 1.2.1, 1.2.1.51, 1.2.4.1), encoded by SVEN_RS09070 or SVEN_RS10730 or SVEN_RS09070 or SVEN_RS10730 or (SVEN_RS34225 and SVEN_RS34090 and SVEN_RS18435 and SVEN_RS17720 and SVEN_RS17805) or SVEN_RS22785 or SVEN_RS00720 or SVEN_RS09055 or SVEN_RS18435.
- Pyruvate + Phosphate + ATP → AMP + H+ + Diphosphate + Phosphoenolpyruvate in the cytoplasm. Pyruvate,phosphate dikinase (EC 2.7.9.1), encoded by SVEN_RS11245.
- D-Fructose 1-phosphate ⇌ D-Glyceraldehyde + Dihydroxyacetone phosphate in the cytoplasm. D-Fructose 1-phosphate D-glyceraldehyde-3-phosphate-lyase (EC 4.1.2.13), encoded by SVEN_RS16880.
- D-Fructose 1,6-bisphosphate ⇌ Dihydroxyacetone phosphate + Glyceraldehyde 3-phosphate in the cytoplasm. fructose-bisphosphate aldolase (EC 4.1.2.13), encoded by SVEN_RS16880.
- Dihydroxyacetone phosphate ⇌ Glyceraldehyde 3-phosphate in the cytoplasm. triose-phosphate isomerase (EC 5.3.1.1), encoded by SCO0578 or SVEN_RS07730.
- Glyceraldehyde 3-phosphate + NAD+ + Phosphate ⇌ H+ + 3-Phospho-D-glyceroyl phosphate + NADH in the cytoplasm. glyceraldehyde-3-phosphate dehydrogenase (EC 1.2.1.12, 1.2.1.59), encoded by SVEN_RS36365 or SVEN_RS07740 or SVEN_RS02190 or SVEN_RS36365 or SVEN_RS07740 or SVEN_RS02190.
- 3-Phospho-D-glycerate + ATP ⇌ 3-Phospho-D-glyceroyl phosphate + ADP in the cytoplasm. phosphoglycerate kinase (EC 2.7.2.3), encoded by SVEN_RS07735.
- ATP + D-Glucose → H+ + ADP + D-Glucose 6-phosphate in the cytoplasm. glucokinase (D-glucose:ATP) (EC 2.7.1.1, 2.7.1.2), encoded by SVEN_RS08780 or SVEN_RS30385 or SVEN_RS20030 or SVEN_RS03465 or SVEN_RS34130.
- D-Glucose 6-phosphate ⇌ D-Fructose 6-phosphate in the cytoplasm. glucose-6-phosphate isomerase (EC 5.3.1.9), encoded by SVEN_RS07710.
- D-Fructose 6-phosphate + ATP → ADP + H+ + D-Fructose 1,6-bisphosphate in the cytoplasm. phosphofructokinase (EC 2.7.1.11), encoded by SVEN_RS25195 or SVEN_RS03980 or SVEN_RS25195 or SVEN_RS03980.
- D-Fructose 1,6-bisphosphate + H2O → D-Fructose 6-phosphate + Phosphate in the cytoplasm. fructose-bisphosphatase (EC 3.1.3.11), encoded by SVEN_RS23415.
- D-Glycerate 2-phosphate ⇌ 3-Phospho-D-glycerate in the cytoplasm. phosphoglycerate mutase (EC 5.4.2.1, 5.4.2.11, 5.4.2.12), encoded by SVEN_RS11605 or SCO6818.
- Glycogen → branching glycogen in the cytoplasm. 1,4-alpha-glucan branching enzyme (glycogen -> bglycogen) (EC 2.4.1.18), encoded by SVEN_RS25275.
- Phosphate + branching glycogen → D-Glucose 1-phosphate in the cytoplasm. glycogen phosphorylase (EC 2.4.1.1), encoded by SVEN_RS25325.
- ATP + D-Glucose 1-phosphate + H+ → ADPglucose + Diphosphate in the cytoplasm. glucose-1-phosphate adenylyltransferase (EC 2.7.7.27), encoded by SCO0961.
- ADPglucose → Glycogen + H+ + ADP in the cytoplasm. glycogen synthase (ADPGlc) (EC 2.4.1.21), encoded by SCO0962.
- Phosphate + Glycogen → D-Glucose 1-phosphate in the cytoplasm. glycogen phosphorylase, encoded by SVEN_RS25325.
- CTP + D-Glucose 1-phosphate + H+ → CDP-glucose + Diphosphate in the cytoplasm. glucose-1-phosphate cytidylyltransferase, encoded by SVEN_RS35590.
- branching glycogen → Glycogen in the cytoplasm. glycogen debranching enzyme (bglycogen -> glycogen) (EC 2.4.1.18), encoded by SVEN_RS25365 or SVEN_RS29270 or SVEN_RS25365 or SVEN_RS29270.

Genes: SVEN_RS29970, SVEN_RS14330, SVEN_RS16880, SVEN_RS23415, SVEN_RS36365, SVEN_RS07740, SVEN_RS02190, SVEN_RS25275, SVEN_RS25325, SCO0962, SVEN_RS25365, SVEN_RS29270, SCO0961, SVEN_RS35590, SVEN_RS08780, SVEN_RS30385, SVEN_RS20030, SVEN_RS03465, SVEN_RS34130, SVEN_RS09070, SVEN_RS10730, SVEN_RS34225, SVEN_RS34090, SVEN_RS18435, SVEN_RS17720, SVEN_RS17805, SVEN_RS22785, SVEN_RS00720, SVEN_RS09055, SVEN_RS25195, SVEN_RS03980, SVEN_RS07710, SVEN_RS07735, SVEN_RS11605, SCO6818, SVEN_RS11245, SVEN_RS25180, SVEN_RS08065, SCO0578, SVEN_RS07730